Fructose and mannose metabolism in Streptococcus uberis 0140J
Subsystem of AGORA 1.03 Streptococcus uberis 0140J, a genome-scale metabolic model of Streptococcus uberis 0140J. It holds 11 reactions and 13 genes.

1. Fucokinase (FK), EC 2.7.1.52
   ATP + L-fucose → ADP + L-Fucose 1-phosphate + H+  (cytosol)
   Genes: g.405.peg.1805

2. Hexokinase (D-Mannose:ATP) (HEX4), EC 2.7.1.1, 2.7.1.7
   ATP + D-Mannose → ADP + H+ + D-Mannose 6-phosphate  (cytosol)

3. Mannose-6-Phosphate Isomerase (MAN6PI), EC 5.3.1.8
   D-Mannose 6-phosphate ⇌ D-Fructose 6-phosphate  (cytosol)
   Genes: g.405.peg.717 or g.405.peg.1505

4. mannitol-1-phosphate 5-dehydrogenase (M1PD), EC 1.1.1.17
   D-Mannitol 1-phosphate + NAD+ ⇌ D-Fructose 6-phosphate + H+ + NADH  (cytosol)
   Genes: (g.405.peg.1548 or g.405.peg.1155) or (g.405.peg.1548 or g.405.peg.1155)

5. sorbitol-6-phosphate dehydrogenase (SBTPD), EC 1.1.1.140
   NAD+ + D-Sorbitol 6-phosphate ⇌ D-Fructose 6-phosphate + H+ + NADH  (cytosol)
   Genes: g.405.peg.997 or g.405.peg.997

6. UTP:D-Fructose-6-Phosphate 1-Phosphotransferase (r0191)
   D-Fructose 6-phosphate + UTP → D-Fructose 1,6-bisphosphate + H+ + UDP  (cytosol)
   Genes: g.405.peg.63

7. xylose isomerase (XYLI2), EC 5.3.1.5
   D-glucose ⇌ D-Fructose  (cytosol)
   Genes: g.405.peg.60

8. Hexokinase (D-Fructose:ATP) (HEX7), EC 2.7.1.1, 2.7.1.4
   ATP + D-Fructose → ADP + D-Fructose 6-phosphate + H+  (cytosol)
   Genes: g.405.peg.301 or g.405.peg.1810

9. Ketohexokinase (KHK), EC 2.7.1.3
   ATP + D-Fructose → ADP + D-Fructose 1-phosphate + H+  (cytosol)
   Genes: g.405.peg.1654

10. D-Fructose 1-Phosphate D-Glyceraldehyde-3-Phosphate-Lyase (FBA2), EC 4.1.2.13
   D-Fructose 1-phosphate ⇌ Dihydroxyacetone phosphate + D-Glyceraldehyde  (cytosol)
   Genes: g.405.peg.1093

11. Triokinase (TRIOK), EC 2.7.1.28
   ATP + D-Glyceraldehyde → ADP + Glyceraldehyde 3-phosphate + H+  (cytosol)
   Genes: g.405.peg.633